Citric acid cycle in Lachnoclostridium nov ERR1022276
Subsystem of AGORA2 Lachnoclostridium nov ERR1022276, a genome-scale metabolic model of Lachnoclostridium nov ERR1022276, version 2.01. It holds 7 reactions and 6 genes.
Reactions are grouped by the subsystem they have in other AGORA2 strains.

1. fumarate reductase, EC 1.3.99.1
   Fumarate + Menaquinol 8 -> Menaquinone 8 + Succinate  (cytoplasm)

2. succinyl-CoA synthetase (ADP-forming), EC 6.2.1.5
   ATP + CoA + Succinate <-> ADP + phosphate + Succinyl-CoA  (cytoplasm)
   Genes: ERR1022276.contigs.RAST.CDS.2369 and ERR1022276.contigs.RAST.CDS.2370

3. fumarate reductase, EC 1.3.99.1
   2-Demethylmenaquinol 8 + Fumarate -> 2-Demethylmenaquinone 8 + Succinate  (cytoplasm)

4. fumarate reductase, EC 1.3.99.1
   Fumarate + Ubiquinol-8 -> Ubiquinone-8 + Succinate  (cytoplasm)

5. Fumarase, EC 4.2.1.2
   Fumarate + H2O <-> L-malate  (cytoplasm)
   Genes: ERR1022276.contigs.RAST.CDS.188 or ERR1022276.contigs.RAST.CDS.187

6. Oxaloacetate synthase, reversible, EC 2.3.3.1, 2.3.3.3, 4.1.3.7
   Citrate + CoA + H+ <-> Acetyl-CoA + H2O + Oxaloacetate  (cytoplasm)
   Genes: ERR1022276.contigs.RAST.CDS.1777

7. phosphoenolpyruvate carboxykinase, EC 4.1.1.49
   ATP + Oxaloacetate <-> ADP + CO2 + Phosphoenolpyruvate  (cytoplasm)
   Genes: ERR1022276.contigs.RAST.CDS.1902